Cardiolipin Biosynthesis CL(i-14:0/i-17:0/i-15:0/i-20:0) (SMP0063404, PW064363)

Organism: Homo sapiens
Category: Disease

Description:
Cardiolipin (CL) is an important component of the inner mitochondrial membrane where it constitutes about 20% of the total lipid composition. It is essential for the optimal function of numerous enzymes that are involved in mitochondrial energy metabolism. (Wikipedia) Cardiolipin biosynthesis occurs mainly in the mitochondria, but there also exists an alternative synthesis route for CDP-diacylglycerol that takes place in the endoplasmic reticulum. This second route may supplement this pathway. All membrane-localized enzymes are coloured dark green in the image. First, dihydroxyacetone phosphate (or glycerone phosphate) from glycolysis is used by the cytosolic enzyme glycerol-3-phosphate dehydrogenase [NAD(+)] to synthesize sn-glycerol 3-phosphate. Second, the mitochondrial outer membrane enzyme glycerol-3-phosphate acyltransferase esterifies an acyl-group to the sn-1 position of sn-glycerol 3-phosphate to form 1-acyl-sn-glycerol 3-phosphate (lysophosphatidic acid or LPA). Third, the enzyme 1-acyl-sn-glycerol-3-phosphate acyltransferase converts LPA into phosphatidic acid (PA or 1,2-diacyl-sn-glycerol 3-phosphate) by esterifying an acyl-group to the sn-2 position of the glycerol backbone. PA is then transferred to the inner mitochondrial membrane to continue cardiolipin synthesis. Fourth, magnesium-dependent phosphatidate cytidylyltransferase catalyzes the conversion of PA into CDP-diacylglycerol. Fifth, CDP-diacylglycerol--glycerol-3-phosphate 3-phosphatidyltransferase synthesizes phosphatidylglycerophosphate (PGP). Sixth, phosphatidylglycerophosphatase and protein-tyrosine phosphatase dephosphorylates PGP to form phosphatidylglycerol (PG). Last, cardiolipin synthase catalyzes the synthesis of cardiolipin by transferring a phosphatidyl group from a second CDP-diacylglycerol to PG. It requires a divalent metal cation cofactor. Newly synthesized cardiolipins undergo remodeling, a process carried out by the enzyme tafazzin. A mutated tafazzin gene disrupts this post-synthetic remodeling and causes Barth syndrome (BTHS), an X-linked human disease (PMID: 16973164). BTHS patients seem to lack acyl specificity and consequently, many potential cardiolipin species can exist (PMID: 16226238).

Proteins:
Phosphatidate cytidylyltransferase 2 (CDS2, O95674); Cardiolipin synthase (CRLS1, Q9UJA2); CDP-diacylglycerol--glycerol-3-phosphate 3-phosphatidyltransferase, mitochondrial (PGS1, Q32NB8); Glycerol-3-phosphate acyltransferase 1, mitochondrial (GPAM, Q9HCL2); Glycerol-3-phosphate dehydrogenase [NAD(+)], cytoplasmic (GPD1, P21695); Phosphatidylglycerophosphatase and protein-tyrosine phosphatase 1 (PTPMT1, Q8WUK0); 1-acyl-sn-glycerol-3-phosphate acyltransferase epsilon (AGPAT5, Q9NUQ2)

Metabolites:
CDP-DG(i-14:0/i-17:0); CDP-DG(i-15:0/i-20:0); CL(i-14:0/i-17:0/i-15:0/i-20:0); Coenzyme A; Cytidine monophosphate; Cytidine triphosphate; Dihydroxyacetone phosphate; Glycerol 3-phosphate; Hydrogen Ion; Isoheptadecanoyl-CoA; Isotetradecanoyl-CoA; LPA(i-14:0/0:0); NAD; NADH; PA(i-14:0/i-17:0); PG(i-14:0/i-17:0); PGP(i-14:0/i-17:0); Phosphate; Pyrophosphate; Water

Reactions:
1. NADH + Dihydroxyacetone phosphate + Hydrogen Ion => NAD + Glycerol 3-phosphate; catalyst: Glycerol-3-phosphate dehydrogenase [NAD(+)], cytoplasmic (GPD1)
2. Isotetradecanoyl-CoA + Glycerol 3-phosphate => Coenzyme A + LPA(i-14:0/0:0); catalyst: Glycerol-3-phosphate acyltransferase 1, mitochondrial (GPAM)
3. LPA(i-14:0/0:0) + Isoheptadecanoyl-CoA => Coenzyme A + PA(i-14:0/i-17:0); catalyst: 1-acyl-sn-glycerol-3-phosphate acyltransferase epsilon (AGPAT5)
4. Cytidine triphosphate + PA(i-14:0/i-17:0) => CDP-DG(i-14:0/i-17:0) + Pyrophosphate; catalyst: Phosphatidate cytidylyltransferase 2 (CDS2); EC 2.7.7.41
5. CDP-DG(i-14:0/i-17:0) + Glycerol 3-phosphate => Cytidine monophosphate + PGP(i-14:0/i-17:0); catalyst: CDP-diacylglycerol--glycerol-3-phosphate 3-phosphatidyltransferase, mitochondrial (PGS1); EC 2.7.8.5
6. PGP(i-14:0/i-17:0) + Water => PG(i-14:0/i-17:0) + Phosphate; catalyst: Phosphatidylglycerophosphatase and protein-tyrosine phosphatase 1 (PTPMT1)
7. CDP-DG(i-15:0/i-20:0) + PG(i-14:0/i-17:0) => Cytidine monophosphate + CL(i-14:0/i-17:0/i-15:0/i-20:0); catalyst: Cardiolipin synthase (CRLS1)

Linked pathways:
Glycolysis via Dihydroxyacetone phosphate

References:
PMID 16678169, PMID 21173190, PMID 22409430, PMID 18238778, PMID 16460752, PMID 24549054, PMID 7772607, PMID 14702039, PMID 17974005